165185.0 (lanl/friendlyNets): Glycine, serine and threonine metabolism
Organism: uncultured Eubacterium sp.
17 reactions and 25 genes.
The model file names no subsystems; reactions are grouped by the subsystem or pathway that their identifiers have in BiGG, VMH, KEGG or MetaCyc, so a group may be only a fragment of its pathway.

1. ATP:L-aspartate 4-phosphotransferase (rxn00337_c0), EC 2.7.2.4
   ATP + L-Aspartate <=> 4-Phospho-L-aspartate + ADP  (cytosol)
   Genes: SCJ92670.1 or SCJ92442.1

2. L-Aspartate-4-semialdehyde:NADP+ oxidoreductase (phosphorylating) (rxn01643_c0), EC 1.2.1.11
   NADPH + H+ + 4-Phospho-L-aspartate => NADP + Phosphate + L-Aspartate4-semialdehyde  (cytosol)
   Genes: SCJ79857.1

3. L-Homoserine:NAD+ oxidoreductase (rxn01301_c0), EC 1.1.1.3
   L-Homoserine + NAD <=> NADH + H+ + L-Aspartate4-semialdehyde  (cytosol)
   Genes: SCK01914.1 or SCJ83617.1 or SCJ95847.1

4. L-Homoserine:NADP+ oxidoreductase (rxn01302_c0), EC 1.1.1.3
   NADP + L-Homoserine <=> NADPH + H+ + L-Aspartate4-semialdehyde  (cytosol)
   Genes: SCK01914.1 or SCJ83617.1 or SCJ95847.1

5. O-phospho-L-homoserine phosphate-lyase (adding water;L-threonine-forming) (rxn01069_c0), EC 4.2.3.1, 4.2.99.2
   O-Phospho-L-homoserine + H2O => Phosphate + L-Threonine  (cytosol)
   Genes: SCJ97696.1

6. L-threonine ammonia-lyase (2-oxobutanoate-forming) (rxn00737_c0), EC 4.3.1.19
   L-Threonine => 2-Oxobutyrate + NH3  (cytosol)
   Genes: SCK00852.1 or SCK01058.1

7. L-threonine acetaldehyde-lyase (glycine-forming) (rxn00541_c0), EC 4.1.2.5
   L-Threonine <=> Glycine + Acetaldehyde  (cytosol)
   Genes: SCK00205.1

8. 5,10-Methylenetetrahydrofolate:glycine hydroxymethyltransferase (rxn00692_c0), EC 2.1.2.1
   H2O + Glycine + 5-10-Methylenetetrahydrofolate <=> Tetrahydrofolate + L-Serine  (cytosol)
   Genes: SCK00886.1

9. L-serine ammonia-lyase (rxn00165_c0), EC 4.2.1.13, 4.3.1.17, 4.3.1.19
   L-Serine => NH3 + Pyruvate  (cytosol)
   Genes: (SCJ56368.1 and SCJ56368.1) or SCK00852.1 or SCK01058.1

10. L-Serine:pyruvate aminotransferase (rxn00422_c0), EC 2.6.1.51
   Pyruvate + L-Serine <=> Hydroxypyruvate + L-Alanine  (cytosol)
   Genes: SCJ96488.1

11. L-serine hydro-lyase (adding homocysteine; L-cystathionine-forming) (rxn15167_c0), EC 4.2.1.22
   L-Serine + Homocysteine => H2O + (2R)-2-azaniumyl-4-{[(2R)-2-azaniumyl-2-carboxylatoethyl]sulfanyl}butanoate  (cytosol)

12. L-Allothreonine acetaldehyde-lyase (rxn04142_c0), EC 4.1.2.48, 4.1.2.49, 4.1.2.5
   L-Allothreonine <=> Glycine + Acetaldehyde  (cytosol)
   Genes: SCK00205.1

13. Acetyl-CoA:glycine C-acetyltransferase (rxn00274_c0), EC 2.3.1.29
   Acetyl-CoA + Glycine => L-2-Amino-acetoacetate + CoA  (cytosol)
   Genes: SCJ56448.1

14. 3-Phospho-D-glycerate:NAD+ 2-oxidoreductase (rxn01101_c0), EC 1.1.1.95
   NAD + 3-Phosphoglycerate <=> 3-Phosphonooxypyruvate + NADH + H+  (cytosol)
   Genes: SCJ96966.1 or SCJ98503.1 or SCJ96231.1 or SCJ96215.1 or SCJ92081.1 or SCJ58200.1 or SCJ96116.1

15. 3-Phosphoserine:2-oxoglutarate aminotransferase (rxn02914_c0), EC 2.6.1.52
   phosphoserine + 2-Oxoglutarate <=> L-Glutamate + 3-Phosphonooxypyruvate  (cytosol)
   Genes: SCJ96112.1

16. D-serine ammonia-lyase (rxn00166_c0), EC 4.3.1.18
   D-Serine => NH3 + Pyruvate  (cytosol)
   Genes: SCJ88063.1

17. choline dehydrogenase (rxn10770_c0), EC 1.1.1.1
   NAD + Choline <=> Betaine aldehyde + NADH + H+  (cytosol)
   Genes: SCJ94663.1 or SCJ96973.1